Pentose phosphate pathway in [Clostridium] symbiosum
Subsystem of 1512.0 (lanl/friendlyNets), a genome-scale metabolic model of [Clostridium] symbiosum. It holds 14 reactions and 30 genes.
The model file names no subsystems; reactions are grouped by the subsystem or pathway that their identifiers have in BiGG, VMH, KEGG or MetaCyc, so a group may be only a fragment of its pathway.

1. 2-dehydro-3-deoxy-D-gluconate-6-phosphate D-glyceraldehyde-3-phosphate-lyase (rxn03884_c0), EC 4.1.2.-, 4.1.2.14
   2-Keto-3-deoxy-6-phosphogluconate <=> Pyruvate + Glyceraldehyde3-phosphate  (cytosol)
   Genes: BDF22314.1

2. sedoheptulose-7-phosphate:D-glyceraldehyde-3-phosphate glyceronetransferase (rxn01333_c0), EC 2.2.1.2
   Glyceraldehyde3-phosphate + Sedoheptulose7-phosphate <=> D-fructose-6-phosphate + D-Erythrose4-phosphate  (cytosol)
   Genes: BDF25967.1 or BDF22273.1 or BDF23690.1 or BDF23274.1

3. 2-deoxy-D-ribose-5-phosphate acetaldehyde-lyase (D-glyceraldehyde-3-phosphate-forming) (rxn00784_c0), EC 4.1.2.4
   deoxyribose-5-phosphate <=> Acetaldehyde + Glyceraldehyde3-phosphate  (cytosol)
   Genes: BDF23674.1

4. Sedoheptulose-7-phosphate:D-glyceraldehyde-3-phosphate glycolaldehyde transferase (rxn01200_c0), EC 2.2.1.1
   Glyceraldehyde3-phosphate + Sedoheptulose7-phosphate <=> ribose-5-phosphate + D-Xylulose5-phosphate  (cytosol)
   Genes: BDF22234.1 or BDF24831.1 or BDF23276.1 or BDF22269.1 or BDF22275.1 or BDF23275.1 or BDF22268.1 or BDF24832.1 or BDF22274.1

5. D-ribose-5-phosphate aldose-ketose-isomerase (rxn00777_c0), EC 5.3.1.6
   ribose-5-phosphate <=> D-Ribulose5-phosphate  (cytosol)
   Genes: BDF22697.1

6. D-Ribulose-5-phosphate 3-epimerase (rxn01116_c0), EC 5.1.3.1
   D-Ribulose5-phosphate <=> D-Xylulose5-phosphate  (cytosol)
   Genes: BDF24302.1 or BDF23049.1

7. ATP:D-ribose-5-phosphate diphosphotransferase (rxn00770_c0), EC 2.7.6.1
   ATP + ribose-5-phosphate <=> AMP + H+ + PRPP  (cytosol)
   Genes: BDF24264.1 or BDF22283.1

8. D-Ribose 1,5-phosphomutase (rxn00778_c0), EC 5.4.2.2, 5.4.2.7
   Ribose 1-phosphate <=> ribose-5-phosphate  (cytosol)
   Genes: BDF23673.1

9. ATP:D-ribose 5-phosphotransferase (rxn00772_c0), EC 2.7.1.15
   ATP + D-Ribose => ADP + H+ + ribose-5-phosphate  (cytosol)
   Genes: BDF25481.1 or BDF24111.1 or BDF25921.1 or BDF25480.1

10. 6-Phospho-D-glucono-1,5-lactone lactonohydrolase (rxn01476_c0), EC 3.1.1.31
   6-phospho-D-glucono-1-5-lactone + H2O => H+ + 6-Phospho-D-gluconate  (cytosol)
   Genes: BDF22640.1 or BDF22574.1

11. 6-Phospho-D-gluconate:NADP+ 2-oxidoreductase (decarboxylating) (rxn01115_c0), EC 1.1.1.351, 1.1.1.44
   NADP + 6-Phospho-D-gluconate => NADPH + CO2 + D-Ribulose5-phosphate  (cytosol)
   Genes: BDF22316.1 or BDF22641.1

12. 2-Deoxy-D-ribose 1-phosphate 1,5-phosphomutase (rxn01986_c0), EC 5.4.2.7
   deoxyribose-1-phosphate <=> deoxyribose-5-phosphate  (cytosol)
   Genes: BDF23673.1

13. Deoxyribokinase (rxn01987_c0), EC 2.7.1.15
   ADP + H+ + deoxyribose-5-phosphate <=> ATP + Thyminose  (cytosol)
   Genes: BDF25481.1 or BDF24111.1 or BDF25921.1 or BDF25480.1

14. ATP:D-Gluconate 6-phosphotransferase (rxn01275_c0), EC 2.7.1.12
   ATP + GLCN => ADP + H+ + 6-Phospho-D-gluconate  (cytosol)
   Genes: BDF22307.1